Starch and sucrose metabolism in Homo sapiens
Subsystem of ecModel_batch (SysBioChalmers/EnzymeConstrained_humanModels), a genome-scale metabolic model of Homo sapiens. It holds 51 reactions and 17 genes.

reaction | equation | compartment | EC | gene rule | PMID
(No1) | H2O [cytosol] + 2 NAD+ [cytosol] + UDP-glucose [cytosol] + 0.00012626 prot_O60701 [extracellular] → 3 H+ [cytosol] + 2 NADH [cytosol] + UDP-glucuronate [cytosol] | several | - | UGDH | -
(No1) | H2O + trehalose + 2.3624e-05 prot_Q32M88 → 2 glucose | extracellular | - | PGGHG | -
(arm) | UDP-glucose → pmet_HMR_9727 | cytosol | - | GYS1 or PPP1R3C or PPP1R3B | -
(No1) | 1.0163e-06 prot_P13807 [extracellular] + pmet_HMR_9727 [cytosol] → H+ [cytosol] + UDP [cytosol] + glycogen [cytosol] | several | - | GYS1 | -
(No2) | pmet_HMR_9727 [cytosol] + 1.0163e-06 prot_Q9UQK1 [extracellular] → H+ [cytosol] + UDP [cytosol] + glycogen [cytosol] | several | - | PPP1R3C | -
(No3) | pmet_HMR_9727 [cytosol] + 1.0163e-06 prot_Q86XI6 [extracellular] → H+ [cytosol] + UDP [cytosol] + glycogen [cytosol] | several | - | PPP1R3B | -
(No1) | H2O [cytosol] + maltodecaose [cytosol] + 6.2704e-07 prot_P19961 [extracellular] → fructose [cytosol] + maltononaose [cytosol] | several | - | AMY2B | -
(No1) | 2 H2O [cytosol] + maltononaose [cytosol] + 6.2704e-07 prot_P19961 [extracellular] → 2 fructose [cytosol] + maltoheptaose [cytosol] | several | - | AMY2B | -
(No1) | H2O [cytosol] + maltoheptaose [cytosol] + 2.6455e-06 prot_P19961 [extracellular] → fructose [cytosol] + maltohexaose [cytosol] | several | - | AMY2B | -
(No1) | H2O [cytosol] + maltohexaose [cytosol] + 6.2704e-07 prot_P19961 [extracellular] → fructose [cytosol] + maltopentaose [cytosol] | several | - | AMY2B | -
(No1) | H2O [cytosol] + maltopentaose [cytosol] + 2.9332e-06 prot_P19961 [extracellular] → fructose [cytosol] + maltotetraose [cytosol] | several | - | AMY2B | -
(No1) | H2O [cytosol] + maltotetraose [cytosol] + 6.2704e-07 prot_P19961 [extracellular] → fructose [cytosol] + maltotriose [cytosol] | several | - | AMY2B | -
(No1) | H2O [cytosol] + maltotriose [cytosol] + 1.0443e-05 prot_Q8TET4 [extracellular] → glucose [cytosol] + maltose [cytosol] | several | - | GANC | -
(No1) | H2O [cytosol] + maltose [cytosol] + 6.2704e-07 prot_P19961 [extracellular] → 2 fructose [cytosol] | several | - | AMY2B | -
(No1) | H2O [cytosol] + maltose [cytosol] + 1.2626e-05 prot_Q8TET4 [extracellular] → 2 glucose [cytosol] | several | - | GANC | -
(No1) | H2O [cytosol] + maltotriose [cytosol] + 0.00017361 prot_P19961 [extracellular] → fructose [cytosol] + maltose [cytosol] | several | - | AMY2B | -
(No1) | H2O + maltodecaose + 6.2704e-07 prot_P19961 → glucose + maltononaose | extracellular | - | AMY2B | -
(No1) | 2 H2O + maltononaose + 6.2704e-07 prot_P19961 → 2 glucose + maltoheptaose | extracellular | - | AMY2B | -
(No1) | H2O + maltoheptaose + 2.6455e-06 prot_P19961 → glucose + maltohexaose | extracellular | - | AMY2B | -
(No1) | H2O + maltohexaose + 6.2704e-07 prot_P19961 → glucose + maltopentaose | extracellular | - | AMY2B | -
(No1) | H2O + maltopentaose + 2.9332e-06 prot_P19961 → glucose + maltotetraose | extracellular | - | AMY2B | -
(No1) | H2O + maltotetraose + 6.2704e-07 prot_P19961 → glucose + maltotriose | extracellular | - | AMY2B | -
(No1) | H2O + maltotriose + 0.00017361 prot_P19961 → glucose + maltose | extracellular | - | AMY2B | -
(arm) | H2O + maltose → pmet_HMR_3989 | extracellular | - | CAPN3 or GAA or GANC | -
(No1) | pmet_HMR_3989 + 7.6313e-07 prot_P20807 → 2 glucose | extracellular | - | CAPN3 | -
(No2) | pmet_HMR_3989 + 1.2626e-05 prot_P10253 → 2 glucose | extracellular | - | GAA | -
(No3) | pmet_HMR_3989 + 1.2626e-05 prot_Q8TET4 → 2 glucose | extracellular | - | GANC | -
(No1) | H2O [lysosome] + maltotriose [lysosome] + 1.0443e-05 prot_P10253 [extracellular] → glucose [lysosome] + maltose [lysosome] | several | - | GAA | -
(No1) | H2O [lysosome] + maltose [lysosome] + 1.2626e-05 prot_P10253 [extracellular] → 2 glucose [lysosome] | several | - | GAA | -
Alpha-Amylase, Extracellular (Glygn2 -> Glygn4) (arm) | 8 H2O + glycogenin G4G7 → pmet_AMY2e | extracellular | - | SLC3A2 or AMY2B | -
Alpha-Amylase, Extracellular (Glygn2 -> Glygn4) (No1) | pmet_AMY2e + 6.2704e-07 prot_P08195 → 8 glucose + Glycogen, Structure 4 (Glycogenin-1,6-{2[1,4-Glc], [1,4-Glc]}) | extracellular | - | SLC3A2 | -
Alpha-Amylase, Extracellular (Glygn2 -> Glygn4) (No2) | 6.2704e-07 prot_P19961 + pmet_AMY2e → 8 glucose + Glycogen, Structure 4 (Glycogenin-1,6-{2[1,4-Glc], [1,4-Glc]}) | extracellular | - | AMY2B | -
Alpha, Alpha-Trehalase (No1) | H2O [cytosol] + trehalose [cytosol] + 2.3624e-05 prot_Q32M88 [extracellular] → 2 glucose [cytosol] | several | - | PGGHG | -
UDPglucose Pyrophosphohydrolase (No1) | H2O + UDP-glucose + 9.8503e-07 prot_P22413 → 2 H+ + UMP + glucose-1-phosphate | extracellular | - | ENPP1 | -
(arm) | glycogenin + 8 UDP-glucose → pmet_HMR_5395 | cytosol | - | GYG2 or GYG1 | -
(No1) | pmet_HMR_5395 [cytosol] + 0.12143 prot_O15488 [extracellular] → glycogenin G8 [cytosol] + 8 H+ [cytosol] + 8 UDP [cytosol] | several | - | GYG2 | -
(arm) | glycogenin G8 + 3 UDP-glucose → pmet_HMR_5396 | cytosol | - | GYG2 or GYS1 or GYG1 | -
(No1) | 0.045537 prot_O15488 [extracellular] + pmet_HMR_5396 [cytosol] → glycogenin G11 [cytosol] + 3 H+ [cytosol] + 3 UDP [cytosol] | several | - | GYG2 | -
(No1) | glycogenin G11 [cytosol] + 2.7778e-07 prot_Q04446 [extracellular] → glycogenin G4G7 [cytosol] | several | - | GBE1 | -
(arm) | glycogenin G4G7 + 3 Pi → pmet_HMR_5398 | cytosol | - | PYGL or PYGB | -
(No1) | pmet_HMR_5398 [cytosol] + 0.27778 prot_P06737 [extracellular] → 3 glucose-1-phosphate [cytosol] + glycogenin G4G4 [cytosol] | several | - | PYGL | -
(No1) | glycogenin G4G4 [cytosol] + 1.0808e-07 prot_P35573 [extracellular] → glycogenin G7G1 [cytosol] | several | - | AGL | -
(No1) | glycogenin G7G1 [cytosol] + H2O [cytosol] + 1.0808e-07 prot_P35573 [extracellular] → glucose [cytosol] + glycogenin G7 [cytosol] | several | - | AGL | -
(arm) | glycogenin G7 + 7 Pi → pmet_HMR_5401 | cytosol | - | PYGL or PYGB | -
(No1) | 0.27778 prot_P06737 [extracellular] + pmet_HMR_5401 [cytosol] → 7 glucose-1-phosphate [cytosol] + glycogenin [cytosol] | several | - | PYGL | -
(No2) | 0.27778 prot_P11216 [extracellular] + pmet_HMR_5401 [cytosol] → 7 glucose-1-phosphate [cytosol] + glycogenin [cytosol] | several | - | PYGB | -
Glycogen Debranching Enzyme (No1) | glycogenin G4G4 [cytosol] + H2O [cytosol] + 1.0808e-07 prot_P35573 [extracellular] → glucose [cytosol] + glycogenin G7 [cytosol] | several | - | AGL | -
(No2) | pmet_HMR_5398 [cytosol] + 0.27778 prot_P11216 [extracellular] → 3 glucose-1-phosphate [cytosol] + glycogenin G4G4 [cytosol] | several | - | PYGB | -
(No2) | pmet_HMR_5396 [cytosol] + 1.0163e-06 prot_P13807 [extracellular] → glycogenin G11 [cytosol] + 3 H+ [cytosol] + 3 UDP [cytosol] | several | - | GYS1 | -
(No3) | 0.045537 prot_P46976 [extracellular] + pmet_HMR_5396 [cytosol] → glycogenin G11 [cytosol] + 3 H+ [cytosol] + 3 UDP [cytosol] | several | - | GYG1 | -
(No2) | pmet_HMR_5395 [cytosol] + 0.12143 prot_P46976 [extracellular] → glycogenin G8 [cytosol] + 8 H+ [cytosol] + 8 UDP [cytosol] | several | - | GYG1 | -